Fatty acid biosynthesis - Aneurinibacillus sp. Ricciae_BoGa-3
KEGG pathway aneu00061
Organism: Aneurinibacillus sp. Ricciae_BoGa-3 (Prokaryotes > Bacteria > Bacilli > Aneurinibacillus)
Projected from a reference pathway through KEGG orthologs, so not all of it need apply to this organism.
Only part of this genome's gene assignments is listed here.
Class: Metabolism > Lipid metabolism

[Reactions]
- Acetyl-[acyl-carrier protein] + Malonyl-[acyl-carrier protein] => Acetoacetyl-[acp]. Acetyl-[acyl-carrier protein] + Malonyl-[acyl-carrier protein] <=> Acetoacetyl-[acp] + CO2 + Acyl-carrier protein (R04355, EC 2.3.1.179). Catalysed by 3-oxoacyl-[acyl-carrier-protein] synthase II: fabF (PP175_04355), fabF (PP175_16380), fabF (PP175_16525).
- Acetoacetyl-[acp] <=> (3R)-3-Hydroxybutanoyl-[acyl-carrier protein]. (3R)-3-Hydroxybutanoyl-[acyl-carrier protein] + NADP+ <=> Acetoacetyl-[acp] + NADPH + H+ (R04533, EC 1.1.1.100). Catalysed by 3-oxoacyl-[acyl-carrier protein] reductase: PP175_03400, PP175_07120, PP175_09605, fabG (PP175_13390), fabG (PP175_14250), fabG (PP175_16535), PP175_18690, PP175_21055.
- But-2-enoyl-[acyl-carrier protein] <=> Butyryl-[acp]. Butyryl-[acp] + NAD+ <=> But-2-enoyl-[acyl-carrier protein] + NADH + H+ (R04429, EC 1.3.1.9). Catalysed by enoyl-[acyl-carrier protein] reductase I: fabI (PP175_17180).
- But-2-enoyl-[acyl-carrier protein] <=> Butyryl-[acp]. Butyryl-[acp] + NADP+ <=> But-2-enoyl-[acyl-carrier protein] + NADPH + H+ (R04430, EC 1.3.1.10). Catalysed by enoyl-[acyl-carrier protein] reductase I: fabI.
- Butyryl-[acp] + Malonyl-[acyl-carrier protein] => 3-Oxohexanoyl-[acp]. Butyryl-[acp] + Malonyl-[acyl-carrier protein] <=> 3-Oxohexanoyl-[acp] + CO2 + Acyl-carrier protein (R04952, EC 2.3.1.179). Catalysed by 3-oxoacyl-[acyl-carrier-protein] synthase II: fabF.
- 3-Oxohexanoyl-[acp] <=> (3R)-3-Hydroxyhexanoyl-[acyl-carrier protein]. (3R)-3-Hydroxyhexanoyl-[acyl-carrier protein] + NADP+ <=> 3-Oxohexanoyl-[acp] + NADPH + H+ (R04953, EC 1.1.1.100). Catalysed by 3-oxoacyl-[acyl-carrier protein] reductase: PP175_03400, PP175_07120, PP175_09605, fabG, PP175_18690, PP175_21055.
- trans-Hex-2-enoyl-[acp] <=> Hexanoyl-[acp]. Hexanoyl-[acp] + NAD+ <=> trans-Hex-2-enoyl-[acp] + NADH + H+ (R04955, EC 1.3.1.9). Catalysed by enoyl-[acyl-carrier protein] reductase I: fabI.
- trans-Hex-2-enoyl-[acp] <=> Hexanoyl-[acp]. Hexanoyl-[acp] + NADP+ <=> trans-Hex-2-enoyl-[acp] + NADPH + H+ (R04956, EC 1.3.1.10). Catalysed by enoyl-[acyl-carrier protein] reductase I: fabI.
- Hexanoyl-[acp] + Malonyl-[acyl-carrier protein] => 3-Oxooctanoyl-[acp]. Hexanoyl-[acp] + Malonyl-[acyl-carrier protein] <=> 3-Oxooctanoyl-[acp] + CO2 + Acyl-carrier protein (R04957, EC 2.3.1.179). Catalysed by 3-oxoacyl-[acyl-carrier-protein] synthase II: fabF.
- 3-Oxooctanoyl-[acp] <=> (3R)-3-Hydroxyoctanoyl-[acyl-carrier protein]. (3R)-3-Hydroxyoctanoyl-[acyl-carrier protein] + NADP+ <=> 3-Oxooctanoyl-[acp] + NADPH + H+ (R04536, EC 1.1.1.100). Catalysed by 3-oxoacyl-[acyl-carrier protein] reductase: PP175_03400, PP175_07120, PP175_09605, fabG, PP175_18690, PP175_21055.
- trans-Oct-2-enoyl-[acp] <=> Octanoyl-[acp]. Octanoyl-[acp] + NAD+ <=> trans-Oct-2-enoyl-[acp] + NADH + H+ (R04958, EC 1.3.1.9). Catalysed by enoyl-[acyl-carrier protein] reductase I: fabI.
- trans-Oct-2-enoyl-[acp] <=> Octanoyl-[acp]. Octanoyl-[acp] + NADP+ <=> trans-Oct-2-enoyl-[acp] + NADPH + H+ (R04959, EC 1.3.1.10). Catalysed by enoyl-[acyl-carrier protein] reductase I: fabI.
- Octanoyl-[acp] + Malonyl-[acyl-carrier protein] => 3-Oxodecanoyl-[acp]. Octanoyl-[acp] + Malonyl-[acyl-carrier protein] <=> 3-Oxodecanoyl-[acp] + CO2 + Acyl-carrier protein (R04960, EC 2.3.1.179). Catalysed by 3-oxoacyl-[acyl-carrier-protein] synthase II: fabF.
- 3-Oxodecanoyl-[acp] <=> (3R)-3-Hydroxydecanoyl-[acyl-carrier protein]. (3R)-3-Hydroxydecanoyl-[acyl-carrier protein] + NADP+ <=> 3-Oxodecanoyl-[acp] + NADPH (R04534, EC 1.1.1.100). Catalysed by 3-oxoacyl-[acyl-carrier protein] reductase: PP175_03400, PP175_07120, PP175_09605, fabG, PP175_18690, PP175_21055.
- trans-Dec-2-enoyl-[acp] <=> Decanoyl-[acp]. Decanoyl-[acp] + NAD+ <=> trans-Dec-2-enoyl-[acp] + NADH + H+ (R04961, EC 1.3.1.9). Catalysed by enoyl-[acyl-carrier protein] reductase I: fabI.
- trans-Dec-2-enoyl-[acp] <=> Decanoyl-[acp]. Decanoyl-[acp] + NADP+ <=> trans-Dec-2-enoyl-[acp] + NADPH + H+ (R04962, EC 1.3.1.10). Catalysed by enoyl-[acyl-carrier protein] reductase I: fabI.
- Decanoyl-[acp] + Malonyl-[acyl-carrier protein] => 3-Oxododecanoyl-[acp]. Decanoyl-[acp] + Malonyl-[acyl-carrier protein] <=> 3-Oxododecanoyl-[acp] + CO2 + Acyl-carrier protein (R04963, EC 2.3.1.179). Catalysed by 3-oxoacyl-[acyl-carrier-protein] synthase II: fabF.
- 3-Oxododecanoyl-[acp] <=> (3R)-3-Hydroxydodecanoyl-[acyl-carrier protein]. (3R)-3-Hydroxydodecanoyl-[acyl-carrier protein] + NADP+ <=> 3-Oxododecanoyl-[acp] + NADPH + H+ (R04964, EC 1.1.1.100). Catalysed by 3-oxoacyl-[acyl-carrier protein] reductase: PP175_03400, PP175_07120, PP175_09605, fabG, PP175_18690, PP175_21055.
- trans-Dodec-2-enoyl-[acp] <=> Dodecanoyl-[acyl-carrier protein]. Dodecanoyl-[acyl-carrier protein] + NAD+ <=> trans-Dodec-2-enoyl-[acp] + NADH + H+ (R04724, EC 1.3.1.9). Catalysed by enoyl-[acyl-carrier protein] reductase I: fabI.
- trans-Dodec-2-enoyl-[acp] <=> Dodecanoyl-[acyl-carrier protein]. Dodecanoyl-[acyl-carrier protein] + NADP+ <=> trans-Dodec-2-enoyl-[acp] + NADPH + H+ (R04725, EC 1.3.1.10). Catalysed by enoyl-[acyl-carrier protein] reductase I: fabI.
- Dodecanoyl-[acyl-carrier protein] + Malonyl-[acyl-carrier protein] => 3-Oxotetradecanoyl-[acp]. Dodecanoyl-[acyl-carrier protein] + Malonyl-[acyl-carrier protein] <=> 3-Oxotetradecanoyl-[acp] + CO2 + Acyl-carrier protein (R04726, EC 2.3.1.179). Catalysed by 3-oxoacyl-[acyl-carrier-protein] synthase II: fabF.
- 3-Oxotetradecanoyl-[acp] <=> (3R)-3-Hydroxytetradecanoyl-[acyl-carrier protein]. (3R)-3-Hydroxytetradecanoyl-[acyl-carrier protein] + NADP+ <=> 3-Oxotetradecanoyl-[acp] + NADPH + H+ (R04566, EC 1.1.1.100). Catalysed by 3-oxoacyl-[acyl-carrier protein] reductase: PP175_03400, PP175_07120, PP175_09605, fabG, PP175_18690, PP175_21055.
- trans-Tetradec-2-enoyl-[acp] <=> Tetradecanoyl-[acp]. Tetradecanoyl-[acp] + NAD+ <=> trans-Tetradec-2-enoyl-[acp] + NADH + H+ (R04966, EC 1.3.1.9). Catalysed by enoyl-[acyl-carrier protein] reductase I: fabI.
- trans-Tetradec-2-enoyl-[acp] <=> Tetradecanoyl-[acp]. Tetradecanoyl-[acp] + NADP+ <=> trans-Tetradec-2-enoyl-[acp] + NADPH + H+ (R04967, EC 1.3.1.10). Catalysed by enoyl-[acyl-carrier protein] reductase I: fabI.
- Tetradecanoyl-[acp] + Malonyl-[acyl-carrier protein] => 3-Oxohexadecanoyl-[acp]. Tetradecanoyl-[acp] + Malonyl-[acyl-carrier protein] <=> 3-Oxohexadecanoyl-[acp] + CO2 + Acyl-carrier protein (R04968, EC 2.3.1.179). Catalysed by 3-oxoacyl-[acyl-carrier-protein] synthase II: fabF.
- 3-Oxohexadecanoyl-[acp] <=> (3R)-3-Hydroxypalmitoyl-[acyl-carrier protein]. (3R)-3-Hydroxypalmitoyl-[acyl-carrier protein] + NADP+ <=> 3-Oxohexadecanoyl-[acp] + NADPH + H+ (R04543, EC 1.1.1.100). Catalysed by 3-oxoacyl-[acyl-carrier protein] reductase: PP175_03400, PP175_07120, PP175_09605, fabG, PP175_18690, PP175_21055.
- trans-Hexadec-2-enoyl-[acp] <=> Hexadecanoyl-[acp]. Hexadecanoyl-[acp] + NAD+ <=> trans-Hexadec-2-enoyl-[acp] + NADH + H+ (R04969, EC 1.3.1.9). Catalysed by enoyl-[acyl-carrier protein] reductase I: fabI.
- trans-Hexadec-2-enoyl-[acp] <=> Hexadecanoyl-[acp]. Hexadecanoyl-[acp] + NADP+ <=> trans-Hexadec-2-enoyl-[acp] + NADPH + H+ (R04970, EC 1.3.1.10). Catalysed by enoyl-[acyl-carrier protein] reductase I: fabI.
- Acetyl-CoA <=> Malonyl-CoA. ATP + Acetyl-CoA + HCO3- <=> ADP + Orthophosphate + Malonyl-CoA (R00742, EC 6.4.1.2). Catalysed by acetyl-CoA carboxylase biotin carboxyl carrier protein: PP175_19020.
- Malonyl-CoA => Malonyl-[acyl-carrier protein]. Malonyl-CoA + Acyl-carrier protein <=> CoA + Malonyl-[acyl-carrier protein] (R01626, EC 2.3.1.39). Catalysed by [acyl-carrier-protein] S-malonyltransferase: fabD (PP175_16540).
- Hexadecanoic acid => Palmitoyl-CoA. ATP + Hexadecanoic acid + CoA <=> AMP + Palmitoyl-CoA + Diphosphate (R01280, EC 6.2.1.3). Catalysed by long-chain-fatty-acid---CoA ligase: PP175_10220, PP175_13415.
- Acyl-[acyl-carrier protein] + Malonyl-[acyl-carrier protein] => 3-Oxoacyl-[acyl-carrier protein]. Acyl-[acyl-carrier protein] + Malonyl-[acyl-carrier protein] <=> 3-Oxoacyl-[acyl-carrier protein] + CO2 + Acyl-carrier protein (R02768, EC 2.3.1.179). Catalysed by 3-oxoacyl-[acyl-carrier-protein] synthase II: fabF.
- 3-Oxoacyl-[acyl-carrier protein] <=> (3R)-3-Hydroxyacyl-[acyl-carrier protein]. (3R)-3-Hydroxyacyl-[acyl-carrier protein] + NADP+ <=> 3-Oxoacyl-[acyl-carrier protein] + NADPH + H+ (R02767, EC 1.1.1.100). Catalysed by 3-oxoacyl-[acyl-carrier protein] reductase: PP175_03400, PP175_07120, PP175_09605, fabG, PP175_18690, PP175_21055.
- trans-2,3-Dehydroacyl-[acyl-carrier protein] <=> Acyl-[acyl-carrier protein]. Acyl-[acyl-carrier protein] + NAD+ <=> trans-2,3-Dehydroacyl-[acyl-carrier protein] + NADH + H+ (R01403, EC 1.3.1.9). Catalysed by enoyl-[acyl-carrier protein] reductase I: fabI.
- trans-2,3-Dehydroacyl-[acyl-carrier protein] <=> Acyl-[acyl-carrier protein]. Acyl-[acyl-carrier protein] + NADP+ <=> trans-2,3-Dehydroacyl-[acyl-carrier protein] + NADPH + H+ (R01404, EC 1.3.1.10). Catalysed by enoyl-[acyl-carrier protein] reductase I: fabI.
- Hexadecanoyl-[acp] + Malonyl-[acyl-carrier protein] => 3-Oxostearoyl-[acp]. Hexadecanoyl-[acp] + Malonyl-[acyl-carrier protein] <=> 3-Oxostearoyl-[acp] + Acyl-carrier protein + CO2 (R07762, EC 2.3.1.179). Catalysed by 3-oxoacyl-[acyl-carrier-protein] synthase II: fabF.
- 3-Oxostearoyl-[acp] <=> (3R)-3-Hydroxyoctadecanoyl-[acyl-carrier protein]. 3-Oxostearoyl-[acp] + NADPH + H+ <=> (3R)-3-Hydroxyoctadecanoyl-[acyl-carrier protein] + NADP+ (R07763, EC 1.1.1.100). Catalysed by 3-oxoacyl-[acyl-carrier protein] reductase: PP175_03400, PP175_07120, PP175_09605, fabG, PP175_18690, PP175_21055.
- (2E)-Octadecenoyl-[acp] <=> Octadecanoyl-[acyl-carrier protein]. (2E)-Octadecenoyl-[acp] + NADH + H+ <=> Octadecanoyl-[acyl-carrier protein] + NAD+ (R07765, EC 1.3.1.9). Catalysed by enoyl-[acyl-carrier protein] reductase I: fabI.
- Long-chain fatty acid => Long-chain acyl-CoA. ATP + Long-chain fatty acid + CoA <=> AMP + Diphosphate + Long-chain acyl-CoA (R00390, EC 6.2.1.3). Catalysed by long-chain-fatty-acid---CoA ligase: PP175_10220, PP175_13415.

[Modules complete in this genome]
- beta-Oxidation, acyl-CoA synthesis (M00086)
